AGORA2 Enterococcus faecalis 12030: Thiamine metabolism
Organism: Enterococcus faecalis 12030
9 reactions and 10 genes.

reaction | equation | compartment | EC | gene rule | PMID
tRNA uracil 4-sulfurtransferase | Adenylyl-[ThiS protein] + S-sulfanylcysteine-[IscS protein] + NADPH <=> AMP + HS-[IscS protein] + NADP+ + Thiocarboxy-[ThiS protein] | cytosol | - | 1169282.3.509_15.peg | -
thiazole phosphate synthesis | ATP + L-cysteine + 1-deoxy-D-xylulose 5-phosphate + L-tyrosine => 4-Hydroxy-benzyl alcohol + 4-Methyl-5-(2-phosphoethyl)-thiazole + L-alanine + AMP + CO2 + H2O + H+ + Diphosphate | cytosol | - | unknown genes and (WM5_RS16695 or WM5_RS15330) and unknown genes | -
thiamine-phosphate diphosphorylase | 2-Methyl-4-amino-5-hydroxymethylpyrimidine diphosphate + 4-Methyl-5-(2-phosphoethyl)-thiazole + H+ => Diphosphate + Thiamin monophosphate | cytosol | 2.5.1.3 | WM5_RS17765 | -
Thiamine-phosphate diphosphorylase | 2-Methyl-4-amino-5-hydroxymethylpyrimidine diphosphate + 4-Methyl-5-[2-(phosphonooxy)ethyl]-1,3-thiazole-2-carboxylate + 2 H+ <=> CO2 + Diphosphate + Thiamin monophosphate | cytosol | - | 1169282.3.2848_5.peg | -
Thiamin Pyrophosphokinase (Ec 2.7.6.2) | ATP + Thiamin => AMP + H+ + Thiamine diphosphate | cytosol | 2.7.6.2 | WM5_RS07015 | -
thiaminase | H2O + Thiamin => 4-Amino-5-hydroxymethyl-2-methylpyrimidine + 4-Methyl-5-(2-hydroxyethyl)-thiazole + H+ | cytosol | 3.5.99.2 | WM5_RS17720 | -
hydroxymethylpyrimidine kinase (ATP) | 4-Amino-5-hydroxymethyl-2-methylpyrimidine + ATP => 4-Amino-2-methyl-5-phosphomethylpyrimidine + ADP + H+ | cytosol | 2.7.1.49 | WM5_RS17760 | -
phosphomethylpyrimidine kinase | 4-Amino-2-methyl-5-phosphomethylpyrimidine + ATP => 2-Methyl-4-amino-5-hydroxymethylpyrimidine diphosphate + ADP | cytosol | 2.7.4.7 | 1169282.3.2847_18.peg | -
hydroxyethylthiazole kinase | 4-Methyl-5-(2-hydroxyethyl)-thiazole + ATP => 4-Methyl-5-(2-phosphoethyl)-thiazole + ADP + H+ | cytosol | 2.7.1.50 | WM5_RS17770 | -